One subsystem of Path2Models BMID000000142210, a genome-scale metabolic model of Pantoea ananatis (strain AJ13355): 2 reactions and 2 genes.
The model assigns no subsystems; reactions are grouped by the KEGG pathway of their KEGG reaction, so a group may be only a fragment of its pathway. Arrows are two-way because the pipeline did not curate directions.

1. 3-hydroxy-5-methylhex-4-enoyl-CoA:NAD+ oxidoreductase, EC 1.1.1.35
   H(+) + NADH(2-) + 5-methyl-3-oxo-4-hexenoyl-CoA <-> 3-hydroxy-5-methylhex-4-enoyl-CoA + NAD(+)  (intracellular)
   Genes: PAJ_1982 or PAJ_3361

2. 3-hydroxy-5-methylhex-4-enoyl-CoA hydro-lyase, EC 4.2.1.-, 4.2.1.17
   H2O + (2E)-5-methylhexa-2,4-dienoyl-CoA <-> 3-hydroxy-5-methylhex-4-enoyl-CoA  (intracellular)
   Genes: PAJ_1982 or PAJ_3361

Subsystem: Geraniol degradation